KBase model GCF_000300455.3: Terpenoid backbone biosynthesis
Organism: Kosakonia sacchari SP1
13 reactions and 9 genes.
The model file names no subsystems; reactions are grouped by the subsystem or pathway that their identifiers have in BiGG, VMH, KEGG or MetaCyc, so a group may be only a fragment of its pathway.

1. dimethyallyl diphosphate:NADP+ oxidoreductase (rxn04996_c0), EC 1.17.1.2
   NADPH + H+ + 1-Hydroxy-2-methyl-2-butenyl 4-diphosphate → H2O + NADP + DMAPP  (cytosol)
   Genes: ispH [C813_RS42340]

2. Isopentenyl-diphosphate delta3-delta2-isomerase (rxn00830_c0), EC 5.3.3.2
   Isopentenyldiphosphate ⇌ DMAPP  (cytosol)
   Genes: idi [C813_RS26975]

3. Dimethylallyl-diphosphate:isopentenyl-diphosphate (rxn01213_c0), EC 2.5.1.1
   Isopentenyldiphosphate + DMAPP → PPi + H+ + Geranyldiphosphate  (cytosol)
   Genes: ispA [C813_RS40775] and ispB [C813_RS25535]

4. Geranyl-diphosphate:isopentenyl-diphosphate geranyltrans-transferase (rxn01466_c0), EC 2.5.1.10
   Isopentenyldiphosphate + Geranyldiphosphate → PPi + H+ + Farnesyldiphosphate  (cytosol)
   Genes: ispA [C813_RS40775] and ispB [C813_RS25535]

5. trans,trans-Farnesyl-diphosphate:isopentenyl-diphosphate farnesyltranstransferase (rxn01486_c0), EC 2.5.1.29
   Isopentenyldiphosphate + Farnesyldiphosphate → PPi + H+ + Geranylgeranyl diphosphate  (cytosol)
   Genes: ispB [C813_RS25535]

6. Undecaprenyl diphosphate synthase (rxn09345_c0), EC 2.5.1.31
   8 Isopentenyldiphosphate + Farnesyldiphosphate ⇌ 8 PPi + 8 H+ + Bactoprenyl diphosphate  (cytosol)
   Genes: ispU [C813_RS41720]

7. 1-Deoxy-D-xylulose-5-phosphate isomeroreductase (rxn03958_c0), EC 1.1.1.267
   NADP + 2-C-methyl-D-erythritol4-phosphate ⇌ NADPH + H+ + 1-deoxy-D-xylulose5-phosphate  (cytosol)
   Genes: ispC [C813_RS41725]

8. 1-hydroxy-2-methyl-2-(E)-butenyl 4-diphosphate reductase (dmpp) (rxn08352_c0), EC 1.17.1.2
   NADH + H+ + 1-Hydroxy-2-methyl-2-butenyl 4-diphosphate → H2O + NAD + DMAPP  (cytosol)
   Genes: ispH [C813_RS42340]

9. isopentenyl-diphosphate:NAD+ oxidoreductase (rxn08756_c0), EC 1.17.1.2
   NADH + H+ + 1-Hydroxy-2-methyl-2-butenyl 4-diphosphate → H2O + NAD + Isopentenyldiphosphate  (cytosol)
   Genes: ispH [C813_RS42340]

10. CTP: 2-C-Methyl-D-erythritol 4-phosphate cytidylyltransferase (rxn03907_c0), EC 2.7.7.60
   CTP + 2-C-methyl-D-erythritol4-phosphate ⇌ PPi + 4--cytidine5-diphospho-2-C-methyl-D-erythritol  (cytosol)
   Genes: ispD [C813_RS27430]

11. ATP:4-(Cytidine 5'-diphospho)-2-C-methyl-D-erythritol 2-phosphotransferase (rxn03908_c0), EC 2.7.1.148
   ATP + 4--cytidine5-diphospho-2-C-methyl-D-erythritol ⇌ ADP + H+ + 2-phospho-4--cytidine5-diphospho-2-C-methyl-D-erythritol  (cytosol)
   Genes: ispE [C813_RS33355]

12. 2-Phospho-4-(cytidine 5'-diphospho)-2-C-methyl-D-erythritol CMP-lyase (cyclizing) (rxn03910_c0), EC 4.6.1.12
   2-phospho-4--cytidine5-diphospho-2-C-methyl-D-erythritol ⇌ CMP + 2-C-methyl-D-erythritol2-4-cyclodiphosphate  (cytosol)
   Genes: ispF [C813_RS27435]

13. isopentenyl-diphosphate:NAD(P)+ oxidoreductase (rxn04113_c0), EC 1.17.1.2
   NADPH + H+ + 1-Hydroxy-2-methyl-2-butenyl 4-diphosphate → H2O + NADP + Isopentenyldiphosphate  (cytosol)
   Genes: ispH [C813_RS42340]

Genes: ispH, ispB, ispC, idi, ispF, ispE, ispD, ispA, ispU